Shewanella_baltica_S4_bc04_testmultiplegenomes (TheMEMOLab/SalmonMicrobialGenomeAtlas_SMGA): Butanoate metabolism
Organism: Shewanella baltica
7 reactions and 12 genes.

reaction | equation | compartment | EC | gene rule | PMID
3HBCOAE: (S)-3-Hydroxybutanoyl-coa[c] 3-epimerase | (S)-3-hydroxybutanoyl-CoA(4-) <=> (R)-3-hydroxybutanoyl-CoA(4-) | cytosol | - | Shewanella_baltica_S4_bc04__testmultiplegenomes.RAST.CDS.2114 or Shewanella_baltica_S4_bc04__testmultiplegenomes.RAST.CDS.26 or Shewanella_baltica_S4_bc04__testmultiplegenomes.RAST.CDS.2113 | -
GLUTCOADH2: glutaryl-CoA dehydrogenase | FAD + glutaryl-CoA(5-) + H+ => crotonoyl-CoA(4-) + CO2 + FADH2 | cytosol | - | Shewanella_baltica_S4_bc04__testmultiplegenomes.RAST.CDS.3031 or Shewanella_baltica_S4_bc04__testmultiplegenomes.RAST.CDS.3030 | -
ACOAD1: acyl-CoA dehydrogenase (butanoyl-CoA) | crotonoyl-CoA(4-) + H+ + NADH <=> Butanoyl-CoA + NAD+ | cytosol | 1.3.1.44, 1.3.1.9, 1.3.99.2 | Shewanella_baltica_S4_bc04__testmultiplegenomes.RAST.CDS.3731 | -
ACOAD1fi: acyl-CoA dehydrogenase (butanoyl-CoA) | Butanoyl-CoA + FAD => crotonoyl-CoA(4-) + FADH2 | cytosol | - | (Shewanella_baltica_S4_bc04__testmultiplegenomes.RAST.CDS.3030 or Shewanella_baltica_S4_bc04__testmultiplegenomes.RAST.CDS.3031) or Shewanella_baltica_S4_bc04__testmultiplegenomes.RAST.CDS.2846 | -
HMGL: Hydroxymethylglutaryl-CoA lyase | Hydroxymethylglutaryl-CoA => Acetoacetate + Acetyl-CoA | cytosol | 4.1.3.4 | Shewanella_baltica_S4_bc04__testmultiplegenomes.RAST.CDS.2010 or Shewanella_baltica_S4_bc04__testmultiplegenomes.RAST.CDS.2011 | -
SSALxr: succinate-semialdehyde dehydrogenase (NAD), reversible | H2O + NAD+ + Succinic semialdehyde <=> 2 H+ + NADH + Succinate | cytosol | - | Shewanella_baltica_S4_bc04__testmultiplegenomes.RAST.CDS.4591 or Shewanella_baltica_S4_bc04__testmultiplegenomes.RAST.CDS.4592 | -
SSALyr: succinate-semialdehyde dehydrogenase (NADP), reversible | H2O + NADP+ + Succinic semialdehyde <=> 2 H+ + NADPH + Succinate | cytosol | - | Shewanella_baltica_S4_bc04__testmultiplegenomes.RAST.CDS.4334 | -

Genes: Shewanella_baltica_S4_bc04__testmultiplegenomes.RAST.CDS.2114, Shewanella_baltica_S4_bc04__testmultiplegenomes.RAST.CDS.26, Shewanella_baltica_S4_bc04__testmultiplegenomes.RAST.CDS.2113, Shewanella_baltica_S4_bc04__testmultiplegenomes.RAST.CDS.3731, Shewanella_baltica_S4_bc04__testmultiplegenomes.RAST.CDS.3030, Shewanella_baltica_S4_bc04__testmultiplegenomes.RAST.CDS.3031, Shewanella_baltica_S4_bc04__testmultiplegenomes.RAST.CDS.2846, Shewanella_baltica_S4_bc04__testmultiplegenomes.RAST.CDS.2010, Shewanella_baltica_S4_bc04__testmultiplegenomes.RAST.CDS.2011, Shewanella_baltica_S4_bc04__testmultiplegenomes.RAST.CDS.4591, Shewanella_baltica_S4_bc04__testmultiplegenomes.RAST.CDS.4592, Shewanella_baltica_S4_bc04__testmultiplegenomes.RAST.CDS.4334